948102.3 (emmamglass/ProbioticsAndWomensHealth), a genome-scale metabolic model of Mycobacteroides franklinii: subsystems with one or two reactions
The model file names no subsystems; reactions are grouped by the subsystem or pathway that their identifiers have in BiGG, VMH, KEGG or MetaCyc, so a group may be only a fragment of its pathway.
Identifiers like mabl:MMASJCM_3216 are KEGG genes, often of other species, which seem to stand in for this genome's matching genes.

cyanate degradation
- H2CO3 + H+ ⇌ H2O + CO2 in the cytosol. Carbonic acid hydro-lyase (EC 4.2.1.1), encoded by mabl:MMASJCM_3216 or azq:G3580_02265 or acta:C1701_21735 or mbd:MEBOL_006903 or mab:MAB_3098 or msao:MYCSP_02370 or mab:MAB_4126c or mste:MSTE_00511.

Fluorobenzoate degradation
- 5-Fluoromuconolactone + H2O ⇌ F- + 2 H+ + Maleylacetate in the cytosol. 5-fluoromuconolactone lactonohydrolase (EC 3.1.1.45), encoded by mche:BB28_16110 or dpg:DESPIGER_0862 or miz:BAB75_17445 or mlu:Mlut_00900 or mmv:MYCMA_05765 or kal:KALB_5842.
- 4-Fluoromuconolactone + H2O ⇌ 2 H+ + F- + Maleylacetate in the cytosol. 4-fluoromuconolactone lactonohydrolase (EC 3.1.1.45), encoded by mche:BB28_16110 or dpg:DESPIGER_0862 or miz:BAB75_17445 or mlu:Mlut_00900 or mmv:MYCMA_05765 or kal:KALB_5842.

molybdenum cofactor biosynthesis
- Molybdopterin + ATP ⇌ 5'-O-{[({[(5aR,8R,9aR)-2-amino-4-oxo-6-sulfanyl-7-sulfido-3,5,5a,8,9a,10-hexahydro-4H-pyrano[3,2-g]pteridin-8-yl]methoxy}phosphinato)oxy]phosphinato}adenosine + PPi in the cytosol. ATP:molybdopterin adenylyltransferase (EC 2.7.7.75), encoded by rpne:NCTC8284_03738 or pleo:OHA_1_03408 or acm:AciX9_3605.
- Molybdate + H+ + 5'-O-{[({[(5aR,8R,9aR)-2-amino-4-oxo-6-sulfanyl-7-sulfido-3,5,5a,8,9a,10-hexahydro-4H-pyrano[3,2-g]pteridin-8-yl]methoxy}phosphinato)oxy]phosphinato}adenosine ⇌ Mo-molybdopterin + H2O + AMP in the cytosol. Adenylyl-Molybdopterin:Molybdate Molybdate Transferase (Amp-Forming) (EC 2.10.1.1), encoded by mabb:MASS_0609 or mab:MAB_1087 or lxl:KDY119_02433 or nfa:NFA_45430 or iva:Isova_2221 or aai:AARI_04680.

unsaturated, even numbered fatty acid beta-oxidation
- 3-Hydroxybutanoyl-CoA ⇌ H2O + Crotonyl-CoA in the cytosol. Atech2 (EC 4.2.1.119, 4.2.1.17, 4.2.1.55), encoded by miz:BAB75_27050 or mmv:MYCMA_2135 or miz:BAB75_06470 or mcv:BN43_60020 or miz:BAB75_16780 or miz:BAB75_08070 or msal:DSM43276_00524 or mche:BB28_03875 or mste:MSTE_02678 or dex:HWD60_13890 or miz:BAB75_23835 or mmv:MYCMA_2134 or msao:MYCSP_21395 or miz:BAB75_25805 or mche:BB28_04330 or msal:DSM43276_00697 or mmv:MYCMA_1847 or msal:DSM43276_01055 or mab:MAB_1069c.

Phenylpropanoid biosynthesis
- 5-Hydroxyferuloyl-CoA + S-Adenosyl-L-methionine ⇌ Sinapoyl-CoA + S-Adenosyl-homocysteine + H+ in the cytosol. S-Adenosyl-L-Methionine:Caffeoyl-Coa 3-O-Methyltransferase (EC 2.1.1.104), encoded by tco:Theco_1395 or nid:NPIRD3C_1475 or rca:Rcas_1933 or kit:CFP65_2063.
- beta-D-Glucosyl-2-coumarinate + H2O ⇌ 2-Coumarinate + beta-D-Glucose in the cytosol. Beta-D-Glucosyl-2-Coumarinate Glucohydrolase (EC 3.2.1.21), encoded by mche:BB28_16155 or mfol:DXT68_14260.

Synthesis and degradation of ketone bodies
- (R)-3-Hydroxybutanoate + NAD ⇌ NADH + H+ + Acetoacetate in the cytosol. 3-Hydroxybutanoate:Nad+ Oxidoreductase, Glyoxysome (EC 1.1.1.30), encoded by phs:C2L64_18760.
- HMG-CoA → Acetyl-CoA + Acetoacetate in the cytosol. Hydroxymethylglutaryl Coenzyme A Lyase (EC 4.1.3.4), encoded by miz:BAB75_26180.

superpathway of cytosolic glycolysis (plants), pyruvate dehydrogenase and TCA cycle
- NAD + CoA + 2-Oxoglutarate ⇌ NADH + CO2 + Succinyl-CoA in the cytosol. 2-Oxoglutarate dehydrogenase complex (EC 1.2.1.M9, 1.2.4.2, 1.8.1.4), encoded by bsd:BLASA_3982 or mmv:MYCMA_2301 or cgh:CGC50_04720 or cthm:CFE_2278 or mab:MAB_1945c.

N-Glycan biosynthesis
- GDP-mannose + Dolichyl phosphate + H+ ⇌ Dolichyl phosphate D-mannose + GDP in the cytosol. GDPmannose:dolichyl-phosphate O-beta-D-mannosyltransferase (EC 2.4.1.83), encoded by roo:G5S37_17040 or mba:Mbar_A1132 or amo:Anamo_1881 or msao:MYCSP_09480.
- UDP-glucose + H+ + Dolichyl phosphate ⇌ Dolichyl beta-D-glucosyl phosphate + UDP in the cytosol. Dolichyl-phosphate beta-glucosyltransferase (EC 2.4.1.117), encoded by micb:MicB006_2030.

methanol oxidation to carbon dioxide
- (1S,2R,3R,4S,5S,6R)-2,3,4,5,6-pentahydroxycyclohexyl 2-{[N-acetyl-S-(hydroxymethyl)-L-cysteinyl]amino}-2-deoxy-alpha-D-glucopyranoside + NAD ⇌ S-Formylmycothiol + NADH + H+ in the cytosol. S-(Hydroxymethyl)Mycothiol:Nad+ Oxidoreductase (EC 1.1.1.306), encoded by bfa:Bfae_21860 or msal:DSM43276_01627.

Glycosphingolipid biosynthesis - ganglio series
- GM2 + H2O ⇌ N-Acetyl-beta-D-galactosamine + GM3 in the cytosol. N-Acetyl-D-galactosaminyl-(N-acetylneuraminyl)-D-galactosyl-D- glucosylceramide N-acetylhexosaminohydrolase (EC 3.2.1.52), encoded by sst:SSUST3_0785.

Dioxin degradation
- SALC + NADH + O2 + 2 H+ → Catechol + H2O + NAD + CO2 in the cytosol. Salicylate Nadh Oxygen Oxidoreductase 1 Hydroxylating Decarboxylating (EC 1.14.13.1), encoded by azm:DM194_21885 or mab:MAB_3330 or pig:EGT29_00785.

Atrazine degradation
- Hydroxyatrazine + H2O + H+ ⇌ N-Isopropylammelide + Ethylamine in the cytosol. 4-(Ethylamino)-2-Hydroxy-6-(Isopropylamino)-1,3,5-Triazine Ethylaminohydrolase (EC 3.5.4.43, 3.5.99.3), encoded by ssm:Spirs_1220.
- 2-Chloro-4-hydroxy-6-amino-1,3,5-triazine + H2O ⇌ Ammelide + H+ + Cl- in the cytosol. 4-(Ethylamino)-2-Hydroxy-6-(Isopropylamino)-1,3,5-Triazine Ethylaminohydrolase (EC 3.5.99.3), encoded by ssm:Spirs_1220.

Ethylbenzene degradation
- Benzoyl acetyl-CoA + CoA ⇌ Acetyl-CoA + Benzoyl-CoA in the cytosol. R05506 (EC 2.3.1.-, 2.3.1.16), encoded by miz:BAB75_10050 or msal:DSM43276_00330 or mste:MSTE_03485 or mche:BB28_04540 or miz:BAB75_18875.

Ether lipid metabolism
- Plasmenylethanolamine + H2O ⇌ 2-Acyl-1-(1-alkenyl)-sn-glycero-3-phosphate + H+ + Aminoethanol in the cytosol. R07385 (EC 3.1.4.4), encoded by eba:ebA6946.
- H2O + Plasmenylethanolamine ⇌ 1-Alkenyl-2-acylglycerol + H+ + Phosphoethanolamine in the cytosol. Plasmenylethanolamine ethanolamine phosphohydrolase (EC 3.1.4.3), encoded by miz:BAB75_03395.

phenazine-1-carboxylate biosynthesis
- L-Glutamine + Chorismate ⇌ 2-amino-2-deoxyisochorismic acid + L-Glutamate in the cytosol. (2S)-2-Amino-4-Deoxychorismate:L-Glutamate Aminotransferase (EC 2.6.1.86), encoded by msao:MYCSP_01300 or mste:MSTE_00260.

pyruvate fermentation to acetate and lactate I
- NAD + CoA + Pyruvate ⇌ NADH + CO2 + Acetyl-CoA in the cytosol. Pyruvate Dehydrogenase (EC 1.2.1.-, 1.2.1.M10, 1.2.4.1), encoded by miz:BAB75_27355 or mmv:MYCMA_2301 or pht:BLM14_04420 or cgh:CGC50_04720 or vmo:VMUT_1161 or cthm:CFE_2278 or mmv:MYCMA_2662 or pleo:OHA_2_00076 or miz:BAB75_27360 or mabb:MASS_1871 or gdi:GDI1720 or azl:AZL_009060.

Phosphonate and phosphinate metabolism
- Demethylphosphinothricin + Acetyl-CoA ⇌ N-Adpt + CoA + H+ in the cytosol. acetyl-CoA:demethylphosphinothricin N-acetyltransferase (EC 2.3.1.-, 2.3.1.183), encoded by ag:CAA35093 or sxi:SXIM_43020.
- N-Adpt + H2O + 3 ATP + 2 L-Alanine ⇌ N-Acetyldemethylphosphinothricin tripeptide + 3 PPi + 3 AMP + 6 H+ in the cytosol. N-acetyldemethylphosphinothricin:L-alanine:L-alanine ligase(AMP-forming), encoded by ag:CAJ14037.

superpathway of seleno-compound metabolism
- O-Acetyl-L-serine + Selenide ⇌ Acetate + Selenocysteine in the cytosol. O3-Acetyl-L-serine acetate-lyase (adding hydrogen sulfide) (EC 2.5.1.47), encoded by nfa:PNF1_240 or deu:DBW_0252 or mabb:MASS_0414 or pfla:Pflav_073950.

bile acid 7alpha-dehydroxylation
- 7alpha,12alpha-Dihydroxy-3-oxochol-4-enoate → 12alpha-Hydroxy-3-oxochola-4,6-dienoate + H2O in the cytosol. 7alpha,12alpha-dihydroxy-3-oxochol-4-enoate hydro-lyase (EC 4.2.1.106), encoded by ag:AAC45413.

Polyketide sugar unit biosynthesis
- dTDP-4-oxo-6-deoxy-D-glucose → dTDP 1-ester with (6R)-5,6-dihydro-4-hydroxy-6-methyl-5-oxo-2H-pyran + H2O in the cytosol. rxn04290 (EC 4.2.1.-), encoded by ag:ABV49606.
- dTDP-4-oxo-6-deoxy-D-glucose → dTDP-3,4-dioxo-2,6-dideoxy-D-glucose + H2O in the cytosol. rxn06929 (EC 4.2.1.-, 4.2.1.159), encoded by ag:ABV49606.

acetyl-CoA fermentation to butanoate II
- 3-Hydroxybutanoyl-CoA + NADP ⇌ NADPH + H+ + Acetoacetyl-CoA in the cytosol. (S)-3-Hydroxybutanoyl-CoA:NADP+ oxidoreductase (EC 1.1.1.157, 1.1.1.36), encoded by msal:DSM43276_03932 or mche:BB28_03660.

mycinamicin biosynthesis
- Mycinamicin VI + S-Adenosyl-L-methionine ⇌ Mycinamicin III + S-Adenosyl-homocysteine + H+ in the cytosol. S-Adenosyl-L-Methionine:Mycinamicin Vi 2''-O-Methyltransferase (EC 2.1.1.238), encoded by ag:BAC57026.

Lipoic acid metabolism
- Apoprotein + Octanoyl-ACP ⇌ Protein N6-(octanoyl)lysine + H+ + ACP in the cytosol. octanoyl-[acp]:protein N6-octanoyltransferase (EC 2.3.1.181), encoded by mabl:MMASJCM_1956.

L-lysine degradation VI
- 2-Oxoglutarate + L-Lysine ⇌ 2-Aminoadipate 6-semialdehyde + L-Glutamate in the cytosol. L-Lysine:2-oxoglutarate 6-aminotransferase (EC 2.6.1.36), encoded by msal:DSM43276_03441.

Biosynthesis of type II polyketide backbone
- 3,5,7,9,11,13,15-Heptaoxo-hexadecanoyl-[acp] ⇌ 7,9,12-Octaketide intermediate 1 in the cytosol. R09259, encoded by mau:Micau_4017.

Inositol phosphate metabolism
- Inositol 1-phosphate + H2O → L-Inositol + Phosphate in the cytosol. 1D-myo-Inositol 1-phosphate phosphohydrolase (EC 3.1.3.25), encoded by mab:MAB_2665c or msal:DSM43276_02787.
- Inositol 4-phosphate + H2O → Phosphate + L-Inositol in the cytosol. 1D-myo-Inositol 4-phosphate phosphohydrolase (EC 3.1.3.25), encoded by mab:MAB_2665c or msal:DSM43276_02787.

Aminoacyl-tRNA biosynthesis
- Glu-tRNA(Gln) + H2O + ATP + L-Glutamine ⇌ Gln-tRNA(Gln) + ADP + Phosphate + L-Glutamate + H+ in the cytosol. Glu-Trna(Gln):L-Glutamine Amido-Ligase(Adp-Forming) (EC 6.3.5.7), encoded by mab:MAB_4415 or mche:BB28_16840 or msao:MYCSP_15205 or mabb:MASS_4671 or msao:MYCSP_15245.
- Asn-tRNA(Asn) + ADP + Phosphate + L-Glutamate + 2 H+ ⇌ Asp-tRNA(Asn) + H2O + ATP + L-Glutamine in the cytosol. Asp-tRNA(Asn):L-glutamine amido-ligase (ADP-forming) (EC 6.3.5.6), encoded by mab:MAB_4415 or mche:BB28_16840 or msao:MYCSP_15205 or mabb:MASS_4671 or msao:MYCSP_15245.

S-methyl-5'-thioadenosine degradation III
- H2O + H+ + 5-Methylthioadenosine ⇌ 5'-Deoxy-5'-methylthioinosine + NH3 in the cytosol. S-Methyl-5'-Thioadenosine Amidohydrolase (EC 3.5.4.31), encoded by rue:DT065_17225 or salf:SMD44_01718.

beta-alanine biosynthesis II
- ATP + CoA + Propionate → PPi + AMP + H+ + Propionyl-CoA in the cytosol. Propionate--Coa Ligase (EC 6.2.1.1, 6.2.1.17), encoded by lok:Loa_02491 or miz:BAB75_02675 or aoz:HUE56_26935 or llm:llmg_0627.

sulfide oxidation III (persulfide dioxygenase)
- S-Sulfanylglutathione + H2O + O2 → GSH + H+ + Sulfite in the cytosol. S-sulfanylglutathione:oxygen oxidoreductase (EC 1.13.11.18), encoded by hpse:HPF_03375 or mpsy:CEK71_05820.

Puromycin biosynthesis
- N6,N6,O-Trimethylpuromycin-5'-phosphate + Acetyl-CoA → N-Acetyl-N6,N6,O-tridemethylpuromycin-5'-phosphate + CoA + H+ in the cytosol. rxn03942 (EC 2.3.-.-), encoded by ag:AAA64928.
- N-Acetylpuromycin + H2O ⇌ Puromycin + Acetate in the cytosol. R05677, encoded by ag:CAA63158.

citrate lyase activation
- ATP + Dephospho-CoA ⇌ 2'-(5''-triphosphoribosyl)-3'-dephospho-CoA + Adenine in the cytosol. Atp:3'-Dephospho-Coa 5-Triphosphoribosyltransferase (EC 2.4.2.52, 2.7.8.25), encoded by auh:AWM75_07060.

Carbon fixation in photosynthetic organisms
- D-fructose-6-phosphate + Glyceraldehyde3-phosphate ⇌ D-Xylulose5-phosphate + D-Erythrose4-phosphate in the cytosol. Transketolase, Putative (EC 2.2.1.1), encoded by miz:BAB75_15505 or miz:BAB75_15500 or miz:BAB75_14935 or apv:Apar_0129.
- Glycerone-phosphate + D-Erythrose4-phosphate ⇌ Sedoheptulose 1,7-bisphosphate in the cytosol. Sedoheptulose 1,7-Bisphosphate D-Glyceraldehyde-3-Phosphate-Lyase (EC 4.1.2.-, 4.1.2.13), encoded by miz:BAB75_24405.

Bisphenol degradation
- 4'-Hydroxyacetophenone + NADPH + O2 → H2O + NADP + 4-Hydroxyphenylacetate in the cytosol. 4-Hydroxyacetophenone Monooxygenase (EC 1.14.13.84), encoded by gor:KTR9_0546.

rebeccamycin biosynthesis
- 1,11-dichloro-12-(beta-D-glucopyranosyl)-12,13-dihydro-5H-indolo[2,3-a]pyrrolo[3,4-c]carbazole-5,7(6H)-dione + H2O ⇌ Dichloroarcyriaflavin A + beta-D-Glucose in the cytosol. 4'-demethylrebeccamycin D-glucose-lyase (EC 4.3.3.5), encoded by ag:BAC10673.

enterobacterial common antigen biosynthesis
- UDP-N-acetylglucosamine + Undecaprenylphosphate ⇌ Undecaprenyl diphospho N-acetyl-glucosamine + UMP in the cytosol. Udp-N-Acetyl-D-Glucosamine:Undecaprenyl-Phosphate N-Acetyl-D-Glucosamine Phosphotransferase (EC 2.7.8.33), encoded by mab:MAB_1445.

capsaicin biosynthesis
- 3 H2O + H+ + Isobutyryl-CoA + 2 Malonyl-acyl-carrierprotein- ⇌ (E)-8-methyl-6-nonenoate + 4 O2 + CoA + 2 ACP in the cytosol. RXN-8926, no gene assigned.
- 9 NADPH + 8 H+ + Isobutyryl-CoA + 2 Malonyl-acyl-carrierprotein- ⇌ 5 H2O + 9 NADP + CoA + 2 ACP + (E)-8-methyl-6-nonenoate in the cytosol. rxn41088_c, no gene assigned.

L-lysine biosynthesis I
- Pyruvate + L-Aspartate4-semialdehyde → 2 H2O + H+ + Dihydrodipicolinate in the cytosol. Dihydrodipicolinic Acid Synthase (EC 4.2.1.52), no gene assigned.

L-methionine biosynthesis IV (archaea)
- 2 Reduced-ferredoxins + 3 H+ + H2S + L-Aspartate4-semialdehyde ⇌ 2 Oxidized-ferredoxins + H2O + Homocysteine in the cytosol. rxn41427_c (EC 2.8.1.m), no gene assigned.

iron reduction and absorption
- 2 Fe2+ [extracellular] ⇌ 2 Fe2+ [cytosol]. RXN-9458.ce, no gene assigned.

anaerobic aromatic compound degradation (Thauera aromatica)
- H2O + Phenylacetyl-CoA + 2 Ubiquinone-8 → Phenylglyoxylyl-CoA + 2 Ubiquinol-8 in the cytosol. phenylacetyl-CoA dehydrogenase (EC 1.17.5.1), no gene assigned.